102618.7 (emmamglass/Bacterial_Pathogens_GENRE_Database): Starch and sucrose metabolism
Organism: Helicobacter pylori NCTC 11637 = CCUG 17874 = ATCC 43504 = JCM 12093
5 reactions and 4 genes.
The model file names no subsystems; reactions are grouped by the subsystem or pathway that their identifiers have in BiGG, VMH, KEGG or MetaCyc, so a group may be only a fragment of its pathway.
The model names genes by KEGG entries, such as dds:Ddes_2045. These are probably homologs, not this organism's own genes.

reaction | equation | compartment | EC | gene rule | PMID
beta-D-Glucose 1-phosphate 1,6-phosphomutase | beta-D-Glucose 1-phosphate <=> beta-D-Glucose 6-phosphate | cytosol | 5.4.2.6 | dds:Ddes_2045 | -
UDP-glucose:glycogen 4-alpha-D-glucosyltransferase | UDP => UDP-glucose | cytosol | 2.4.1.11, 2.4.1.12, 2.4.1.168 | slac:SKTS_32390 | -
Maltose-6'-phosphate 6-phosphoglucohydrolase | maltose-6-phosphate + H2O <=> ALPHA-D-GLUCOSE + 6-O-phosphonato-alpha-D-glucopyranose | cytosol | 3.2.1.122 | elp:P12B_c3817 | -
Alpha,Alpha-Trehalose-6-Phosphate Phosphoglucohydrolase | Trehalose 6-phosphate + H2O <=> ALPHA-D-GLUCOSE + 6-O-phosphonato-alpha-D-glucopyranose | cytosol | 3.2.1.122 | elp:P12B_c3817 | -
UDP glucuronic epimerase | UDPglucuronate <=> UDPgalacturonate | cytosol | 5.1.3.6 | deo:CAY53_10930 | -